Transport in Lactobacillus johnsonii
Subsystem of Lactobacillus johnsonii strain 117k (Tjmoutinho/Lactobacillus), a genome-scale metabolic model of Lactobacillus johnsonii. It holds 93 reactions and 65 genes.
The model file names no subsystems; reactions are grouped by the subsystem or pathway that their identifiers have in BiGG, VMH, KEGG or MetaCyc, so a group may be only a fragment of its pathway.

1. hydrogenase (ubiquinone-8: 2 protons), EC 1.18.99.1
   2 H+ [cytosol] + H2 [cytosol] + Ubiquinone-8 [cytosol] => 2 H+ [extracellular] + Ubiquinol-8 [cytosol]
   Genes: 33959_._333_._peg_._1310

2. L-methionine R-oxide transport via ABC system
   H2O [cytosol] + ATP [cytosol] + L-methionine R-oxide [extracellular] => ADP [cytosol] + Phosphate [cytosol] + H+ [cytosol] + L-methionine R-oxide [cytosol]
   Genes: 33959_._333_._peg_._706 and 33959_._333_._peg_._708

3. Lead (Pb+2) ABC transporter
   H2O [cytosol] + ATP [cytosol] + Pb [cytosol] => ADP [cytosol] + Phosphate [cytosol] + H+ [cytosol] + Pb [extracellular]
   Genes: 33959_._333_._peg_._1275

4. glycine transport in/out via proton symport, EC 2.A.3.1.-
   Glycine [extracellular] + H+ [extracellular] <=> Glycine [cytosol] + H+ [cytosol]
   Genes: 33959_._333_._peg_._338 or 33959_._333_._peg_._520

5. oligopeptide-transporting ATPase, EC 3.6.3.23, 3.A.1.5.-
   H2O [cytosol] + ATP [cytosol] + L-alanylglycine [extracellular] => ADP [cytosol] + Phosphate [cytosol] + H+ [cytosol] + L-alanylglycine [cytosol]
   Genes: 33959_._333_._peg_._1598 or 33959_._333_._peg_._1596 or 33959_._333_._peg_._1599 or (33959_._333_._peg_._1354 or 33959_._333_._peg_._1594 or 33959_._333_._peg_._1595 or 33959_._333_._peg_._1645)

6. Dipeptide transport via ABC system (ala-thr), EC 3.A.1.5.-
   H2O [cytosol] + ATP [cytosol] + ala-L-Thr-L [extracellular] => ADP [cytosol] + Phosphate [cytosol] + H+ [cytosol] + ala-L-Thr-L [cytosol]
   Genes: 33959_._333_._peg_._1598 or 33959_._333_._peg_._1596 or 33959_._333_._peg_._1599 or (33959_._333_._peg_._1354 or 33959_._333_._peg_._1594 or 33959_._333_._peg_._1595 or 33959_._333_._peg_._1645)

7. Dipeptide transport via ABC system (ala-glu), EC 3.A.1.5.-
   H2O [cytosol] + ATP [cytosol] + ala-L-glu-L [extracellular] => ADP [cytosol] + Phosphate [cytosol] + H+ [cytosol] + ala-L-glu-L [cytosol]
   Genes: 33959_._333_._peg_._1598 or 33959_._333_._peg_._1596 or 33959_._333_._peg_._1599 or (33959_._333_._peg_._1354 or 33959_._333_._peg_._1594 or 33959_._333_._peg_._1595 or 33959_._333_._peg_._1645)

8. salicin transport via PEP:Pyr PTS
   Phosphoenolpyruvate [cytosol] + Salicin [extracellular] <=> Pyruvate [cytosol] + Salicin-6P [cytosol]
   Genes: (33959_._333_._peg_._1352 or 33959_._333_._peg_._1886) and (33959_._333_._peg_._1352 or 33959_._333_._peg_._1886) and (33959_._333_._peg_._1352 or 33959_._333_._peg_._1886) and 33959_._333_._peg_._820

9. D-glucosamine transport via PEP:Pyr PTS
   Phosphoenolpyruvate [cytosol] + GLUM [extracellular] <=> Pyruvate [cytosol] + D-Glucosamine phosphate [cytosol]
   Genes: 33959_._333_._peg_._820

10. D-fructose transport via PEP:Pyr PTS
   Phosphoenolpyruvate [cytosol] + D-Fructose [extracellular] <=> Pyruvate [cytosol] + D-fructose-1-phosphate [cytosol]
   Genes: 33959_._333_._peg_._1915 and 33959_._333_._peg_._1915 and 33959_._333_._peg_._1915 and 33959_._333_._peg_._820

11. mannitol transport via PEP:Pyr PTS
   Phosphoenolpyruvate [cytosol] + D-Mannitol [extracellular] <=> Pyruvate [cytosol] + D-mannitol-1-phosphate [cytosol]
   Genes: 33959_._333_._peg_._820

12. maltose transport via PEP:Pyr PTS
   Phosphoenolpyruvate [cytosol] + Maltose [extracellular] <=> Pyruvate [cytosol] + maltose-6-phosphate [cytosol]
   Genes: 33959_._333_._peg_._820

13. sucrose transport via PEP:Pyr PTS
   Phosphoenolpyruvate [cytosol] + Sucrose [extracellular] <=> Pyruvate [cytosol] + 6-Phosphosucrose [cytosol]
   Genes: 33959_._333_._peg_._1861 and 33959_._333_._peg_._1861 and 33959_._333_._peg_._820

14. Galactitol transport via PEP:Pyr PTS
   Phosphoenolpyruvate [cytosol] + Dulcose [extracellular] <=> Pyruvate [cytosol] + Galactitol 1-phosphate [cytosol]
   Genes: 33959_._333_._peg_._1296 and 33959_._333_._peg_._820

15. N-Acetyl-D-glucosamine transport via PEP:Pyr PTS
   Phosphoenolpyruvate [cytosol] + N-Acetyl-D-glucosamine [extracellular] <=> Pyruvate [cytosol] + N-Acetyl-D-glucosamine 6-phosphate [cytosol]
   Genes: 33959_._333_._peg_._820

16. arbutin transport via PEP:Pyr PTS
   Phosphoenolpyruvate [cytosol] + Ursin [extracellular] <=> Pyruvate [cytosol] + Arbutin-6P [cytosol]
   Genes: (33959_._333_._peg_._1352 or 33959_._333_._peg_._1886) and (33959_._333_._peg_._1352 or 33959_._333_._peg_._1886) and (33959_._333_._peg_._1352 or 33959_._333_._peg_._1886) and 33959_._333_._peg_._820

17. D-sorbitol transport via PEP:Pyr PTS
   Phosphoenolpyruvate [cytosol] + Sorbitol [extracellular] <=> Pyruvate [cytosol] + Sorbitol 6-phosphate [cytosol]
   Genes: 33959_._333_._peg_._820

18. D-mannose transport via PEP:Pyr PTS
   Phosphoenolpyruvate [cytosol] + D-Mannose [extracellular] <=> Pyruvate [cytosol] + D-mannose-6-phosphate [cytosol]
   Genes: 33959_._333_._peg_._1847 or (33959_._333_._peg_._1845 and 33959_._333_._peg_._1845 and 33959_._333_._peg_._1846 and 33959_._333_._peg_._820)

19. D-glucose transport via PEP:Pyr PTS
   D-Glucose [extracellular] + Phosphoenolpyruvate [cytosol] <=> Pyruvate [cytosol] + D-glucose-6-phosphate [cytosol]
   Genes: 33959_._333_._peg_._820

20. trehalose transport via PEP:Pyr PTS
   Phosphoenolpyruvate [cytosol] + TRHL [extracellular] <=> Pyruvate [cytosol] + Trehalose 6-phosphate [cytosol]
   Genes: 33959_._333_._peg_._820

21. cellobiose transport via PEP:Pyr PTS
   Phosphoenolpyruvate [cytosol] + CELB [extracellular] <=> Pyruvate [cytosol] + cellobiose 6-phoshate [cytosol]
   Genes: ((33959_._333_._peg_._144 or 33959_._333_._peg_._428) and (33959_._333_._peg_._145 or 33959_._333_._peg_._1534 or 33959_._333_._peg_._1709 or 33959_._333_._peg_._1874 or 33959_._333_._peg_._424 or 33959_._333_._peg_._425 or 33959_._333_._peg_._433)) or (33959_._333_._peg_._1171 or 33959_._333_._peg_._146 or 33959_._333_._peg_._426)

22. Cadmium-translocating P-type ATPase, EC 3.6.3.3, 3.6.3.46, 3.A.3.-.-
   H2O [cytosol] + ATP [cytosol] + Cd2+ [cytosol] => ADP [cytosol] + Phosphate [cytosol] + H+ [cytosol] + Cd2+ [extracellular]
   Genes: 33959_._333_._peg_._1275

23. ATP phosphohydrolase (glycerol-3-phosphate-importing), EC 3.6.3.20, 7.6.2.j
   H2O [cytosol] + ATP [cytosol] + Glycerol-3-phosphate [extracellular] => ADP [cytosol] + Phosphate [cytosol] + H+ [cytosol] + Glycerol-3-phosphate [cytosol]
   Genes: 33959_._333_._peg_._1383

24. H2Ot5
   H2O [cytosol] => H2O [extracellular]

25. oligopeptide-transporting ATPase, EC 3.6.3.23, 3.A.1.5.-
   H2O [cytosol] + ATP [cytosol] + Cys-Gly [extracellular] => ADP [cytosol] + Phosphate [cytosol] + H+ [cytosol] + Cys-Gly [cytosol]
   Genes: 33959_._333_._peg_._1598 or 33959_._333_._peg_._1596 or 33959_._333_._peg_._1599 or (33959_._333_._peg_._1354 or 33959_._333_._peg_._1594 or 33959_._333_._peg_._1595 or 33959_._333_._peg_._1645)

26. arginine/ornithine antiporter
   L-Arginine [extracellular] + Ornithine [cytosol] <=> L-Arginine [cytosol] + Ornithine [extracellular]
   Genes: 33959_._333_._peg_._1553 or 33959_._333_._peg_._945

27. oligopeptide-transporting ATPase, EC 3.6.3.23, 3.A.1.5.-
   H2O [cytosol] + ATP [cytosol] + Gly-Met [extracellular] => ADP [cytosol] + Phosphate [cytosol] + H+ [cytosol] + Gly-Met [cytosol]
   Genes: 33959_._333_._peg_._1598 or 33959_._333_._peg_._1596 or 33959_._333_._peg_._1599 or (33959_._333_._peg_._1354 or 33959_._333_._peg_._1594 or 33959_._333_._peg_._1595 or 33959_._333_._peg_._1645)

28. phosphate-transporting ATPase, EC 3.6.3.27, 3.A.1.7.-, 7.3.2.1
   H2O [cytosol] + ATP [cytosol] + Phosphate [extracellular] <=> ADP [cytosol] + 2 Phosphate [cytosol] + H+ [cytosol]
   Genes: (33959_._333_._peg_._1556 or 33959_._333_._peg_._1557) and 33959_._333_._peg_._1558 and 33959_._333_._peg_._1559 and 33959_._333_._peg_._1560

29. nonpolar-amino-acid-transporting ATPase, EC 3.6.3.22
   H2O [cytosol] + ATP [cytosol] + L-Methionine [extracellular] => ADP [cytosol] + Phosphate [cytosol] + L-Methionine [cytosol] + H+ [cytosol]
   Genes: 33959_._333_._peg_._706 and 33959_._333_._peg_._708

30. cytochrome oxidase bo3 (ubiquinol-8: 2.5 protons)
   0.5 O2 [cytosol] + 2.5 H+ [cytosol] + Ubiquinol-8 [cytosol] => H2O [cytosol] + 2.5 H+ [extracellular] + Ubiquinone-8 [cytosol]
   Genes: 33959_._333_._peg_._1309 and 33959_._333_._peg_._1310

31. zinc transport via ABC system, EC 3.A.1.15.-, 7.2.2.s
   H2O [cytosol] + ATP [cytosol] + Zn2+ [extracellular] => ADP [cytosol] + Phosphate [cytosol] + Zn2+ [cytosol] + H+ [cytosol]
   Genes: 33959_._333_._peg_._1921

32. oligopeptide-transporting ATPase, EC 3.6.3.23, 3.A.1.5.-
   H2O [cytosol] + ATP [cytosol] + ala-L-asp-L [extracellular] => ADP [cytosol] + Phosphate [cytosol] + H+ [cytosol] + ala-L-asp-L [cytosol]
   Genes: 33959_._333_._peg_._1598 or 33959_._333_._peg_._1596 or 33959_._333_._peg_._1599 or (33959_._333_._peg_._1354 or 33959_._333_._peg_._1594 or 33959_._333_._peg_._1595 or 33959_._333_._peg_._1645)

33. Gly-Phe ABC transporters, EC 3.A.1.5.-
   H2O [cytosol] + ATP [cytosol] + Gly-Phe [extracellular] => ADP [cytosol] + Phosphate [cytosol] + H+ [cytosol] + Gly-Phe [cytosol]
   Genes: 33959_._333_._peg_._1598 or 33959_._333_._peg_._1596 or 33959_._333_._peg_._1599 or (33959_._333_._peg_._1354 or 33959_._333_._peg_._1594 or 33959_._333_._peg_._1595 or 33959_._333_._peg_._1645)

34. D-serine transport via proton symport, EC 2.A.3.1.-
   H+ [extracellular] + D-Serine [extracellular] <=> H+ [cytosol] + D-Serine [cytosol]
   Genes: 33959_._333_._peg_._338 or 33959_._333_._peg_._520

35. 4-aminobutyrate/glutamate antiport
   L-Glutamate [extracellular] + GABA [cytosol] <=> L-Glutamate [cytosol] + GABA [extracellular]
   Genes: 33959_._333_._peg_._579

36. SERt2, EC 2.A.42.-.-
   L-Serine [extracellular] + H+ [extracellular] <=> L-Serine [cytosol] + H+ [cytosol]
   Genes: 33959_._333_._peg_._338 or 33959_._333_._peg_._520

37. D-methionine transport via ABC system, EC 7.4.2.j
   H2O [cytosol] + ATP [cytosol] + D-Methionine [extracellular] => ADP [cytosol] + Phosphate [cytosol] + H+ [cytosol] + D-Methionine [cytosol]
   Genes: 33959_._333_._peg_._706 and 33959_._333_._peg_._708

38. Butyro-betaine ABC transport
   H2O [cytosol] + ATP [cytosol] + Butyro-betaine [extracellular] => ADP [cytosol] + Phosphate [cytosol] + H+ [cytosol] + Butyro-betaine [cytosol]
   Genes: 33959_._333_._peg_._1676 and 33959_._333_._peg_._1676 and 33959_._333_._peg_._1677

39. Gly-Cys ABC transporters, EC 3.A.1.5.-
   H2O [cytosol] + ATP [cytosol] + Gly-Cys [extracellular] => ADP [cytosol] + Phosphate [cytosol] + H+ [cytosol] + Gly-Cys [cytosol]
   Genes: 33959_._333_._peg_._1598 or 33959_._333_._peg_._1596 or 33959_._333_._peg_._1599 or (33959_._333_._peg_._1354 or 33959_._333_._peg_._1594 or 33959_._333_._peg_._1595 or 33959_._333_._peg_._1645)

40. Xanthine ion-coupled transport, EC 2.A.40.-.-
   H+ [extracellular] + XAN [extracellular] <=> H+ [cytosol] + XAN [cytosol]
   Genes: 33959_._333_._peg_._1126

41. NADH dehydrogenase (ubiquinone-8 & 3.5 protons), EC 1.6.5.3
   NADH [cytosol] + 4.5 H+ [cytosol] + Ubiquinone-8 [cytosol] <=> NAD [cytosol] + 3.5 H+ [extracellular] + Ubiquinol-8 [cytosol]
   Genes: 33959_._333_._peg_._1347 or 33959_._333_._peg_._1349 or 33959_._333_._peg_._1531 or 33959_._333_._peg_._324 or 33959_._333_._peg_._418 or 33959_._333_._peg_._419

42. oligopeptide-transporting ATPase, EC 3.6.3.23, 3.A.1.5.-
   H2O [cytosol] + ATP [cytosol] + Gly-Gln [extracellular] => ADP [cytosol] + Phosphate [cytosol] + H+ [cytosol] + Gly-Gln [cytosol]
   Genes: 33959_._333_._peg_._1598 or 33959_._333_._peg_._1596 or 33959_._333_._peg_._1599 or (33959_._333_._peg_._1354 or 33959_._333_._peg_._1594 or 33959_._333_._peg_._1595 or 33959_._333_._peg_._1645)

43. riboflavin transport in via proton symport
   H+ [extracellular] + Riboflavin [extracellular] <=> H+ [cytosol] + Riboflavin [cytosol]
   Genes: 33959_._333_._peg_._104

44. D-alanine transport via proton symport, EC 2.A.3.1.-
   H+ [extracellular] + D-Alanine [extracellular] <=> H+ [cytosol] + D-Alanine [cytosol]
   Genes: (33959_._333_._peg_._338 or 33959_._333_._peg_._520) or (33959_._333_._peg_._338 or 33959_._333_._peg_._520)

45. Glycine betaine transport via ABC system, EC 3.A.1.12.-
   H2O [cytosol] + ATP [cytosol] + BET [extracellular] => ADP [cytosol] + Phosphate [cytosol] + H+ [cytosol] + BET [cytosol]
   Genes: (33959_._333_._peg_._1676 and 33959_._333_._peg_._1676 and 33959_._333_._peg_._1677) or 33959_._333_._peg_._1677

46. Gly-Try ABC transporters, EC 3.A.1.5.-
   H2O [cytosol] + ATP [cytosol] + Gly-Tyr [extracellular] => ADP [cytosol] + Phosphate [cytosol] + H+ [cytosol] + Gly-Tyr [cytosol]
   Genes: 33959_._333_._peg_._1598 or 33959_._333_._peg_._1596 or 33959_._333_._peg_._1599 or (33959_._333_._peg_._1354 or 33959_._333_._peg_._1594 or 33959_._333_._peg_._1595 or 33959_._333_._peg_._1645)

47. ATP phosphohydrolase (ferric-ion-transporting), EC 3.6.3.30, 7.2.2.e
   H2O [cytosol] + ATP [cytosol] + fe3 [extracellular] => ADP [cytosol] + Phosphate [cytosol] + H+ [cytosol] + fe3 [cytosol]

48. Proton sodium antiport
   H+ [cytosol] + Na+ [extracellular] <=> H+ [extracellular] + Na+ [cytosol]
   Genes: 33959_._333_._peg_._1326 or 33959_._333_._peg_._1326

49. manganese transport in via proton symport, EC 2.A.55.-.-
   Mn2+ [extracellular] + H+ [extracellular] => Mn2+ [cytosol] + H+ [cytosol]
   Genes: 33959_._333_._peg_._35

50. cobalt transport in/out via permease (no H+)
   Co2+ [cytosol] <=> Co2+ [extracellular]
   Genes: 33959_._333_._peg_._1247

51. arsenobetaine transport in via ABC system
   H2O [cytosol] + ATP [cytosol] + ARSENOBETAINE [extracellular] => ADP [cytosol] + Phosphate [cytosol] + H+ [cytosol] + ARSENOBETAINE [cytosol]
   Genes: 33959_._333_._peg_._1676 and 33959_._333_._peg_._1676 and 33959_._333_._peg_._1677

52. L-methionine S-oxide transport via ABC system
   H2O [cytosol] + ATP [cytosol] + L-Methionine S-oxide [extracellular] => ADP [cytosol] + Phosphate [cytosol] + H+ [cytosol] + L-Methionine S-oxide [cytosol]
   Genes: 33959_._333_._peg_._706 and 33959_._333_._peg_._708

53. Mercury (Hg+2) ABC transporter
   H2O [cytosol] + ATP [cytosol] + Hg2+ [cytosol] => ADP [cytosol] + Phosphate [cytosol] + H+ [cytosol] + Hg2+ [extracellular]
   Genes: 33959_._333_._peg_._1275

54. oligopeptide-transporting ATPase, EC 3.6.3.23, 3.A.1.5.-
   H2O [cytosol] + ATP [cytosol] + Ala-Leu [extracellular] => ADP [cytosol] + Phosphate [cytosol] + H+ [cytosol] + Ala-Leu [cytosol]
   Genes: 33959_._333_._peg_._1598 or 33959_._333_._peg_._1596 or 33959_._333_._peg_._1599 or (33959_._333_._peg_._1354 or 33959_._333_._peg_._1594 or 33959_._333_._peg_._1595 or 33959_._333_._peg_._1645)

55. oligopeptide-transporting ATPase, EC 3.6.3.23
   H2O [cytosol] + ATP [cytosol] + gly-asp-L [extracellular] => ADP [cytosol] + Phosphate [cytosol] + H+ [cytosol] + gly-asp-L [cytosol]
   Genes: 33959_._333_._peg_._1598 or 33959_._333_._peg_._1596 or 33959_._333_._peg_._1599 or (33959_._333_._peg_._1354 or 33959_._333_._peg_._1594 or 33959_._333_._peg_._1595 or 33959_._333_._peg_._1645)

56. cytochrome oxidase bd (menaquinol-8: 2 protons)
   0.5 O2 [cytosol] + 2 H+ [cytosol] + Menaquinol 8 [cytosol] => H2O [cytosol] + 2 H+ [extracellular] + Menaquinone 8 [cytosol]
   Genes: 33959_._333_._peg_._1310 or 33959_._333_._peg_._1309

57. monosaccharide-transporting ATPase, EC 3.6.3.17
   H2O [cytosol] + ATP [cytosol] + D-Ribose [extracellular] => ADP [cytosol] + Phosphate [cytosol] + H+ [cytosol] + D-Ribose [cytosol]
   Genes: 33959_._333_._peg_._1780

58. Hypoxanthine ion-coupled transport
   H+ [extracellular] + HYXN [extracellular] <=> H+ [cytosol] + HYXN [cytosol]
   Genes: 33959_._333_._peg_._1283 or 33959_._333_._peg_._1284 or 33959_._333_._peg_._1286

59. Crotono-betaine ABC transport
   H2O [cytosol] + ATP [cytosol] + crotonobetaine [extracellular] => ADP [cytosol] + Phosphate [cytosol] + H+ [cytosol] + crotonobetaine [cytosol]
   Genes: 33959_._333_._peg_._1676 and 33959_._333_._peg_._1676 and 33959_._333_._peg_._1677

60. Dipeptide transport via ABC system (gly-pro-L), EC 3.A.1.5.-
   H2O [cytosol] + ATP [cytosol] + gly-pro-L [extracellular] => ADP [cytosol] + Phosphate [cytosol] + H+ [cytosol] + gly-pro-L [cytosol]
   Genes: 33959_._333_._peg_._1598 or 33959_._333_._peg_._1596 or 33959_._333_._peg_._1599 or (33959_._333_._peg_._1354 or 33959_._333_._peg_._1594 or 33959_._333_._peg_._1595 or 33959_._333_._peg_._1645)

61. Gly-Leu ABC transporters, EC 3.A.1.5.-
   H2O [cytosol] + ATP [cytosol] + Gly-Leu [extracellular] => ADP [cytosol] + Phosphate [cytosol] + H+ [cytosol] + Gly-Leu [cytosol]
   Genes: 33959_._333_._peg_._1598 or 33959_._333_._peg_._1596 or 33959_._333_._peg_._1599 or (33959_._333_._peg_._1354 or 33959_._333_._peg_._1594 or 33959_._333_._peg_._1595 or 33959_._333_._peg_._1645)

62. O2 transport via diffusion
   O2 [extracellular] <=> O2 [cytosol]

63. Dipeptide transport via ABC system (gly-glu)
   H2O [cytosol] + ATP [cytosol] + gly-glu-L [extracellular] => ADP [cytosol] + Phosphate [cytosol] + H+ [cytosol] + gly-glu-L [cytosol]
   Genes: 33959_._333_._peg_._1598 or 33959_._333_._peg_._1596 or 33959_._333_._peg_._1599 or (33959_._333_._peg_._1354 or 33959_._333_._peg_._1594 or 33959_._333_._peg_._1595 or 33959_._333_._peg_._1645)

64. oligopeptide-transporting ATPase, EC 3.6.3.23, 3.A.1.5.-
   H2O [cytosol] + ATP [cytosol] + Ala-Gln [extracellular] => ADP [cytosol] + Phosphate [cytosol] + H+ [cytosol] + Ala-Gln [cytosol]
   Genes: 33959_._333_._peg_._1598 or 33959_._333_._peg_._1596 or 33959_._333_._peg_._1599 or (33959_._333_._peg_._1354 or 33959_._333_._peg_._1594 or 33959_._333_._peg_._1595 or 33959_._333_._peg_._1645)

65. Uracil permease, EC 2.A.40.-.-
   H+ [extracellular] + Uracil [extracellular] <=> H+ [cytosol] + Uracil [cytosol]
   Genes: 33959_._333_._peg_._966

66. Dipeptide transport via ABC system (met-ala), EC 3.A.1.5.-
   H2O [cytosol] + ATP [cytosol] + met-L-ala-L [extracellular] => ADP [cytosol] + Phosphate [cytosol] + H+ [cytosol] + met-L-ala-L [cytosol]
   Genes: 33959_._333_._peg_._1598 or 33959_._333_._peg_._1596 or 33959_._333_._peg_._1599 or (33959_._333_._peg_._1354 or 33959_._333_._peg_._1594 or 33959_._333_._peg_._1595 or 33959_._333_._peg_._1645)

67. Dipeptide transport via ABC system (gly-asn), EC 3.A.1.5.-
   H2O [cytosol] + ATP [cytosol] + gly-asn-L [extracellular] => ADP [cytosol] + Phosphate [cytosol] + H+ [cytosol] + gly-asn-L [cytosol]
   Genes: 33959_._333_._peg_._1598 or 33959_._333_._peg_._1596 or 33959_._333_._peg_._1599 or (33959_._333_._peg_._1354 or 33959_._333_._peg_._1594 or 33959_._333_._peg_._1595 or 33959_._333_._peg_._1645)

68. Potassium uptake, EC 1.A.1.-.-
   K+ [extracellular] <=> K+ [cytosol]
   Genes: 33959_._333_._peg_._5

69. oligopeptide-transporting ATPase, EC 3.6.3.23, 3.A.1.5.-
   H2O [cytosol] + ATP [cytosol] + Ala-His [extracellular] => ADP [cytosol] + Phosphate [cytosol] + H+ [cytosol] + Ala-His [cytosol]
   Genes: 33959_._333_._peg_._1598 or 33959_._333_._peg_._1596 or 33959_._333_._peg_._1599 or (33959_._333_._peg_._1354 or 33959_._333_._peg_._1594 or 33959_._333_._peg_._1595 or 33959_._333_._peg_._1645)

70. thiamine transport via ABC system, EC 7.6.2.p
   H2O [cytosol] + ATP [cytosol] + Thiamin [extracellular] => ADP [cytosol] + Phosphate [cytosol] + H+ [cytosol] + Thiamin [cytosol]
   Genes: 33959_._333_._peg_._556

71. CO2 transporter via diffusion
   CO2 [extracellular] <=> CO2 [cytosol]

72. calcium transport in/out via proton antiporter, EC 2.A.19.-.-
   Ca2+ [extracellular] + H+ [cytosol] => Ca2+ [cytosol] + H+ [extracellular]

73. spermidine transport via ABC system, EC 3.6.3.31
   H2O [cytosol] + ATP [cytosol] + Spermidine [extracellular] => ADP [cytosol] + Phosphate [cytosol] + H+ [cytosol] + Spermidine [cytosol]

74. chlorideion transport out via diffusion
   Cl- [extracellular] => Cl- [cytosol]

75. NADH dehydrogenase (demethylmenaquinone-8 & 2.8 protons), EC 1.6.5.3
   NAD [cytosol] + 2.8 H+ [extracellular] + 2-Demethylmenaquinol 8 [cytosol] => NADH [cytosol] + 3.8 H+ [cytosol] + 2-Demethylmenaquinone 8 [cytosol]

76. putrescine transport via ABC system, EC 3.6.3.31
   H2O [cytosol] + ATP [cytosol] + Putrescine [extracellular] => ADP [cytosol] + Phosphate [cytosol] + H+ [cytosol] + Putrescine [cytosol]

77. Pantothenate sodium symporter
   PAN [extracellular] + Na+ [extracellular] => PAN [cytosol] + Na+ [cytosol]

78. Octadecanoate transport via proton symport
   H+ [extracellular] + ocdca [extracellular] => H+ [cytosol] + ocdca [cytosol]

79. nonpolar-amino-acid-transporting ATPase, EC 3.6.3.22
   H2O [cytosol] + ATP [cytosol] + L-Valine [extracellular] => ADP [cytosol] + Phosphate [cytosol] + H+ [cytosol] + L-Valine [cytosol]

80. ATP phosphohydrolase (polar-amino-acid-importing), EC 3.6.3.21, 3.A.1.3.-
   H2O [cytosol] + ATP [cytosol] + L-Arginine [extracellular] => ADP [cytosol] + Phosphate [cytosol] + L-Arginine [cytosol] + H+ [cytosol]

81. sulfate transport in via proton symport, EC 2.A.53.-.-
   Sulfate [extracellular] + H+ [extracellular] => Sulfate [cytosol] + H+ [cytosol]

82. nonpolar-amino-acid-transporting ATPase, EC 3.6.3.22
   H2O [cytosol] + ATP [cytosol] + L-Isoleucine [extracellular] => ADP [cytosol] + Phosphate [cytosol] + H+ [cytosol] + L-Isoleucine [cytosol]

83. folate transport via proton simport
   H+ [extracellular] + Folate [extracellular] => H+ [cytosol] + Folate [cytosol]

84. ATP phosphohydrolase (polar-amino-acid-importing), EC 3.6.3.21
   H2O [cytosol] + ATP [cytosol] + L-Lysine [extracellular] => ADP [cytosol] + Phosphate [cytosol] + L-Lysine [cytosol] + H+ [cytosol]

85. L-tryptophan transport in via proton symport, EC 2.A.3.1.-
   L-Tryptophan [extracellular] + H+ [extracellular] => L-Tryptophan [cytosol] + H+ [cytosol]

86. Heme transport via ABC system
   H2O [cytosol] + ATP [cytosol] + Heme [extracellular] => ADP [cytosol] + Phosphate [cytosol] + Heme [cytosol] + H+ [cytosol]

87. NMN permease
   Nicotinamide ribonucleotide [extracellular] => Nicotinamide ribonucleotide [cytosol]

88. M-diaminopimelic acid ABC transport, EC 7.4.2.-
   H2O [cytosol] + ATP [cytosol] + meso-2,6-Diaminopimelate [extracellular] => ADP [cytosol] + Phosphate [cytosol] + H+ [cytosol] + meso-2,6-Diaminopimelate [cytosol]

89. Menaquinone transport
   Menaquinone 7 [extracellular] => Menaquinone 7 [cytosol]

90. Copper transport via ABC system
   H2O [cytosol] + ATP [cytosol] + Cu2+ [extracellular] => ADP [cytosol] + Phosphate [cytosol] + Cu2+ [cytosol] + H+ [cytosol]
   Genes: 33959_._333_._peg_._1275

91. Copper-transporting ATPase, EC 3.6.3.-, 3.6.3.4, 3.A.3.-.-
   H2O [cytosol] + ATP [cytosol] + Cu2+ [cytosol] => ADP [cytosol] + Phosphate [cytosol] + Cu2+ [extracellular] + H+ [cytosol]
   Genes: 33959_._333_._peg_._1275

92. Mg2+-importing ATPase, EC 3.6.3.2, 7.2.2.m
   H2O [cytosol] + ATP [cytosol] + Mg [extracellular] => ADP [cytosol] + Phosphate [cytosol] + H+ [cytosol] + Mg [cytosol]

93. magnesium transport in/out via permease (no H+), EC 1.A.35.-.-
   Mg [cytosol] <=> Mg [extracellular]
   Genes: 33959_._333_._peg_._1247